One subsystem of Lactobacillus acetotolerans strain UBA5470 (Tjmoutinho/Lactobacillus), a genome-scale metabolic model of Lactobacillus acetotolerans: 9 reactions and 7 genes.
The model file names no subsystems; reactions are grouped by the subsystem or pathway that their identifiers have in BiGG, VMH, KEGG or MetaCyc, so a group may be only a fragment of its pathway.

- ATP + Mevalonic acid <=> ADP + H+ + 5-phosphomevalonate in the cytosol. ATP:(R)-mevalonate 5-phosphotransferase (EC 2.7.1.36), encoded by 1600_._26_._peg_._303.
- ATP + H+ + 5-phosphomevalonate <=> ADP + 5-diphosphomevalonate in the cytosol. ATP:(R)-5-phosphomevalonate phosphotransferase (EC 2.7.4.2), encoded by 1600_._26_._peg_._301.
- ATP + 5-diphosphomevalonate => ADP + Phosphate + CO2 + Isopentenyldiphosphate in the cytosol. ATP:(R)-5-diphosphomevalonate carboxy-lyase (adding ATP; isopentenyl-diphosphate-forming) (EC 4.1.1.33), encoded by 1600_._26_._peg_._302.
- Isopentenyldiphosphate <=> DMAPP in the cytosol. Isopentenyl-diphosphate delta3-delta2-isomerase (EC 5.3.3.2), encoded by 1600_._26_._peg_._300.
- Isopentenyldiphosphate + DMAPP => PPi + H+ + Geranyldiphosphate in the cytosol. Dimethylallyl-diphosphate:isopentenyl-diphosphate (EC 2.5.1.1), encoded by 1600_._26_._peg_._1328.
- Isopentenyldiphosphate + Geranyldiphosphate => PPi + H+ + Farnesyldiphosphate in the cytosol. Geranyl-diphosphate:isopentenyl-diphosphate geranyltrans-transferase (EC 2.5.1.10), encoded by 1600_._26_._peg_._1328 or 1600_._26_._peg_._1328.
- 8 Isopentenyldiphosphate + Farnesyldiphosphate <=> 8 PPi + 8 H+ + Bactoprenyl diphosphate in the cytosol. Undecaprenyl diphosphate synthase (EC 2.5.1.31), encoded by 1600_._26_._peg_._1387.
- 3 Isopentenyldiphosphate + Farnesyldiphosphate => 3 PPi + 3 H+ + all-trans-Hexaprenyl diphosphate in the cytosol. (2E,6E)-farnesyl-diphosphate:isopentenyl-diphosphate farnesyltranstransferase (adding 3 isopentenyl units) (EC 2.5.1.83), no gene assigned.
- 2 NAD + CoA + Mevalonic acid <=> 2 NADH + 2 H+ + HMG-CoA in the cytosol. (R)-Mevalonate:NAD+ oxidoreductase (CoA-acetylating) (EC 1.1.1.88), encoded by 1600_._26_._peg_._717.

Genes: 1600_._26_._peg_._300, 1600_._26_._peg_._302, 1600_._26_._peg_._303, 1600_._26_._peg_._717, 1600_._26_._peg_._1328, 1600_._26_._peg_._301, 1600_._26_._peg_._1387

Subsystem: Terpenoid backbone biosynthesis